# Cardiolipin Biosynthesis CL(i-14:0/i-16:0/a-15:0/i-22:0) (SMP0063007, PW063966)

Organism: Homo sapiens
Category: Disease

## Summary
Cardiolipin (CL) is an important component of the inner mitochondrial membrane where it constitutes about 20% of the total lipid composition. It is essential for the optimal function of numerous enzymes that are involved in mitochondrial energy metabolism. (Wikipedia) Cardiolipin biosynthesis occurs mainly in the mitochondria, but there also exists an alternative synthesis route for CDP-diacylglycerol that takes place in the endoplasmic reticulum. This second route may supplement this pathway. All membrane-localized enzymes are coloured dark green in the image. First, dihydroxyacetone phosphate (or glycerone phosphate) from glycolysis is used by the cytosolic enzyme glycerol-3-phosphate dehydrogenase [NAD(+)] to synthesize sn-glycerol 3-phosphate. Second, the mitochondrial outer membrane enzyme glycerol-3-phosphate acyltransferase esterifies an acyl-group to the sn-1 position of sn-glycerol 3-phosphate to form 1-acyl-sn-glycerol 3-phosphate (lysophosphatidic acid or LPA). Third, the enzyme 1-acyl-sn-glycerol-3-phosphate acyltransferase converts LPA into phosphatidic acid (PA or 1,2-diacyl-sn-glycerol 3-phosphate) by esterifying an acyl-group to the sn-2 position of the glycerol backbone. PA is then transferred to the inner mitochondrial membrane to continue cardiolipin synthesis. Fourth, magnesium-dependent phosphatidate cytidylyltransferase catalyzes the conversion of PA into CDP-diacylglycerol. Fifth, CDP-diacylglycerol--glycerol-3-phosphate 3-phosphatidyltransferase synthesizes phosphatidylglycerophosphate (PGP). Sixth, phosphatidylglycerophosphatase and protein-tyrosine phosphatase dephosphorylates PGP to form phosphatidylglycerol (PG). Last, cardiolipin synthase catalyzes the synthesis of cardiolipin by transferring a phosphatidyl group from a second CDP-diacylglycerol to PG. It requires a divalent metal cation cofactor. Newly synthesized cardiolipins undergo remodeling, a process carried out by the enzyme tafazzin. A mutated tafazzin gene disrupts this post-synthetic remodeling and causes Barth syndrome (BTHS), an X-linked human disease (PMID: 16973164). BTHS patients seem to lack acyl specificity and consequently, many potential cardiolipin species can exist (PMID: 16226238).

## Reactions and transport
1. NADH + Dihydroxyacetone phosphate + Hydrogen Ion => NAD + Glycerol 3-phosphate; enzyme: Glycerol-3-phosphate dehydrogenase [NAD(+)], cytoplasmic (GPD1)
2. Isotetradecanoyl-CoA + Glycerol 3-phosphate => Coenzyme A + LPA(i-14:0/0:0); enzyme: Glycerol-3-phosphate acyltransferase 1, mitochondrial (GPAM)
3. LPA(i-14:0/0:0) + Isohexadecanoyl-CoA => Coenzyme A + PA(i-14:0/i-16:0); enzyme: 1-acyl-sn-glycerol-3-phosphate acyltransferase epsilon (AGPAT5)
4. Cytidine triphosphate + PA(i-14:0/i-16:0) => CDP-DG(i-14:0/i-16:0) + Pyrophosphate; enzyme: Phosphatidate cytidylyltransferase 2 (CDS2); EC 2.7.7.41
5. CDP-DG(i-14:0/i-16:0) + Glycerol 3-phosphate => Cytidine monophosphate + PGP(i-14:0/i-16:0); enzyme: CDP-diacylglycerol--glycerol-3-phosphate 3-phosphatidyltransferase, mitochondrial (PGS1); EC 2.7.8.5
6. Water + PGP(i-14:0/i-16:0) => PG(i-14:0/i-16:0) + Phosphate; enzyme: Phosphatidylglycerophosphatase and protein-tyrosine phosphatase 1 (PTPMT1)
7. CDP-DG(a-15:0/i-22:0) + PG(i-14:0/i-16:0) => Cytidine monophosphate + CL(i-14:0/i-16:0/a-15:0/i-22:0); enzyme: Cardiolipin synthase (CRLS1)

## Linked pathways
Glycolysis via Dihydroxyacetone phosphate

## Proteins
Phosphatidate cytidylyltransferase 2 (CDS2, O95674); Cardiolipin synthase (CRLS1, Q9UJA2); CDP-diacylglycerol--glycerol-3-phosphate 3-phosphatidyltransferase, mitochondrial (PGS1, Q32NB8); Glycerol-3-phosphate acyltransferase 1, mitochondrial (GPAM, Q9HCL2); Glycerol-3-phosphate dehydrogenase [NAD(+)], cytoplasmic (GPD1, P21695); Phosphatidylglycerophosphatase and protein-tyrosine phosphatase 1 (PTPMT1, Q8WUK0); 1-acyl-sn-glycerol-3-phosphate acyltransferase epsilon (AGPAT5, Q9NUQ2)

## Metabolites
CDP-DG(a-15:0/i-22:0); CDP-DG(i-14:0/i-16:0); CL(i-14:0/i-16:0/a-15:0/i-22:0); Coenzyme A; Cytidine monophosphate; Cytidine triphosphate; Dihydroxyacetone phosphate; Glycerol 3-phosphate; Hydrogen Ion; Isohexadecanoyl-CoA; Isotetradecanoyl-CoA; LPA(i-14:0/0:0); NAD; NADH; PA(i-14:0/i-16:0); PG(i-14:0/i-16:0); PGP(i-14:0/i-16:0); Phosphate; Pyrophosphate; Water

## References
PMID 16678169, PMID 21173190, PMID 22409430, PMID 18238778, PMID 16460752, PMID 24549054, PMID 7772607, PMID 14702039, PMID 17974005